One subsystem of AGORA2 Escherichia coli 3 2608, a genome-scale metabolic model of Escherichia coli 3 2608, version 2.01: 3 reactions and 2 genes.

reaction | equation | compartment | EC | gene rule | PMID
3-Hydroxy-OPC4-CoA :NAD+ Oxidoreductase | 3-Hydroxy-OPC4-CoA + NAD+ <-> 3-Oxo-OPC4-CoA + H+ + NADH | cytosol | - | EC32608_RS08600 or EC32608_RS16735 | -
3-Hydroxy-OPC6-CoA:NAD+ Oxidoreductase | 3-Hydroxy-OPC6-CoA + NAD+ <-> 3-Oxo-OPC6-CoA + H+ + NADH | cytosol | - | EC32608_RS16735 or EC32608_RS08600 | -
3-Hydroxy-OPC8-CoA:NAD+ Oxidoreductase | 3-Hydroxy-OPC8-CoA + NAD+ <-> 3-Oxo-OPC8-CoA + H+ + NADH | cytosol | - | EC32608_RS16735 or EC32608_RS08600 | -

Subsystem: Fatty acid biosynthesis